A KEGG organism pathway
Organism: Fusobacterium vincentii 3_1_27 (Prokaryotes > Bacteria > Fusobacteriota > Fusobacterium)
The steps and any description are KEGG's general ones. This genome's genes are matched to them by orthology.
Only part of this genome's gene assignments is listed here.

Reactions
- dTDP-glucose => dTDP-4-oxo-6-deoxy-D-glucose. dTDP-glucose <=> dTDP-4-oxo-6-deoxy-D-glucose + H2O (R06513, EC 4.2.1.46). Catalysed by dTDP-glucose 4,6-dehydratase: HMPREF0405_00118.

Name of this pathway: Acarbose and validamycin biosynthesis - Fusobacterium vincentii 3_1_27
KEGG pathway fnt00525
Class: Metabolism > Biosynthesis of other secondary metabolites
